A KEGG organism pathway
Organism: Corynebacterium diphtheriae 241 (Prokaryotes > Bacteria > Actinomycetota > Corynebacterium)
Derived from the reference map by orthology, which does not show that the pathway is active here.

Reaction sequence 1
(1) beta-D-Glucose 6-phosphate => D-Glucono-1,5-lactone 6-phosphate. beta-D-Glucose 6-phosphate + NADP+ <=> D-Glucono-1,5-lactone 6-phosphate + NADPH + H+ (R02736, EC 1.1.1.363, 1.1.1.49). Catalysed by glucose-6-phosphate 1-dehydrogenase: zwf (CD241_1234). Alternatively: beta-D-Glucose 6-phosphate + NAD+ <=> D-Glucono-1,5-lactone 6-phosphate + NADH + H+ (R10907, EC 1.1.1.363). Catalysed by glucose-6-phosphate 1-dehydrogenase: zwf.
(2) D-Glucono-1,5-lactone 6-phosphate => 6-Phospho-D-gluconate. D-Glucono-1,5-lactone 6-phosphate + H2O <=> 6-Phospho-D-gluconate (R02035, EC 3.1.1.31). Catalysed by 6-phosphogluconolactonase: pgl (CD241_1236).
(3) 6-Phospho-D-gluconate => D-Ribulose 5-phosphate. 6-Phospho-D-gluconate + NADP+ <=> D-Ribulose 5-phosphate + CO2 + NADPH + H+ (R01528, EC 1.1.1.44). Catalysed by 6-phosphogluconate dehydrogenase: gnd (CD241_1143). Alternatively: 6-Phospho-D-gluconate + NAD+ <=> D-Ribulose 5-phosphate + CO2 + NADH + H+ (R10221, EC 1.1.1.343). Catalysed by 6-phosphogluconate dehydrogenase: gnd.
(4) D-Ribulose 5-phosphate <=> D-Xylulose 5-phosphate (R01529, EC 5.1.3.1). Catalysed by ribulose-phosphate 3-epimerase: rpe (CD241_1250).
(5) From the product of step 3: D-Ribulose 5-phosphate <=> D-Ribose 5-phosphate. D-Ribose 5-phosphate <=> D-Ribulose 5-phosphate (R01056, EC 5.3.1.6). Catalysed by ribose 5-phosphate isomerase B: rpi (CD241_1728).
(6) D-Ribose 5-phosphate + D-Xylulose 5-phosphate <=> Sedoheptulose 7-phosphate + D-Glyceraldehyde 3-phosphate. Sedoheptulose 7-phosphate + D-Glyceraldehyde 3-phosphate <=> D-Ribose 5-phosphate + D-Xylulose 5-phosphate (R01641, EC 2.2.1.1). Catalysed by transketolase: tkt (CD241_1232).
(7) Sedoheptulose 7-phosphate + D-Glyceraldehyde 3-phosphate <=> D-Erythrose 4-phosphate + D-Fructose 6-phosphate (R08575, EC 2.2.1.2). Catalysed by transaldolase: tal (CD241_1233).
(8) D-Erythrose 4-phosphate + D-Xylulose 5-phosphate <=> D-Fructose 6-phosphate + D-Glyceraldehyde 3-phosphate. D-Fructose 6-phosphate + D-Glyceraldehyde 3-phosphate <=> D-Erythrose 4-phosphate + D-Xylulose 5-phosphate (R01067, EC 2.2.1.1). Catalysed by transketolase: tkt.
(9) D-Fructose 6-phosphate <=> alpha-D-Glucose 6-phosphate. alpha-D-Glucose 6-phosphate <=> D-Fructose 6-phosphate (R13199, EC 5.3.1.9). Catalysed by glucose-6-phosphate isomerase: pgi (CD241_0746).
(10) alpha-D-Glucose 6-phosphate <=> beta-D-Glucose 6-phosphate (R02739, EC 5.3.1.9). Catalysed by glucose-6-phosphate isomerase: pgi.

Reaction sequence 2 (genes listed for only part of it)
(1) D-Ribulose 5-phosphate + Formaldehyde <=> D-arabino-Hex-3-ulose 6-phosphate. Reaction R05338. No gene is listed for this step.
(2) D-arabino-Hex-3-ulose 6-phosphate <=> D-Fructose 6-phosphate. Reaction R05339. No gene is listed for this step.
(3) D-Fructose 6-phosphate => D-Fructose 1,6-bisphosphate. ATP + D-Fructose 6-phosphate <=> ADP + D-Fructose 1,6-bisphosphate (R00756, EC 2.7.1.11). Catalysed by ATP-dependent phosphofructokinase / diphosphate-dependent phosphofructokinase: pfkA (CD241_0998).
(4) D-Fructose 1,6-bisphosphate <=> D-Glyceraldehyde 3-phosphate. D-Fructose 1,6-bisphosphate <=> Glycerone phosphate + D-Glyceraldehyde 3-phosphate (R01068, EC 4.1.2.13). Catalysed by fructose-bisphosphate aldolase, class II: fda (CD241_1985).

Further reactions
D-Ribose 5-phosphate <=> 5-Phospho-alpha-D-ribose 1-diphosphate. ATP + D-Ribose 5-phosphate <=> AMP + 5-Phospho-alpha-D-ribose 1-diphosphate (R01049, EC 2.7.6.1). Catalysed by ribose-phosphate pyrophosphokinase: prsA (CD241_0810).
D-Fructose 6-phosphate <=> D-Fructose 1,6-bisphosphate. Diphosphate + D-Fructose 6-phosphate <=> Orthophosphate + D-Fructose 1,6-bisphosphate (R00764, EC 2.7.1.90). Catalysed by ATP-dependent phosphofructokinase / diphosphate-dependent phosphofructokinase: pfkA.
D-Fructose 1,6-bisphosphate => D-Fructose 6-phosphate. D-Fructose 1,6-bisphosphate + H2O <=> D-Fructose 6-phosphate + Orthophosphate (R00762, EC 3.1.3.11). Catalysed by fructose-1,6-bisphosphatase II: fbp (CD241_0845).
alpha-D-Glucose 6-phosphate <=> beta-D-Fructose 6-phosphate (R02740, EC 5.3.1.9). Catalysed by glucose-6-phosphate isomerase: pgi.
D-Gluconic acid => 6-Phospho-D-gluconate. ATP + D-Gluconic acid <=> ADP + 6-Phospho-D-gluconate (R01737, EC 2.7.1.12). Catalysed by gluconokinase: gntK (CD241_0208).
D-Ribose <=> D-Ribose 5-phosphate. ATP + D-Ribose <=> ADP + D-Ribose 5-phosphate (R01051, EC 2.7.1.15). Catalysed by ribokinase: rbsK (CD241_0595).
alpha-D-Ribose 1-phosphate <=> D-Ribose 5-phosphate (R01057, EC 5.4.2.2). Catalysed by phosphoglucomutase: pgm (CD241_1790).
2-Deoxy-D-ribose 5-phosphate <=> D-Glyceraldehyde 3-phosphate. 2-Deoxy-D-ribose 5-phosphate <=> D-Glyceraldehyde 3-phosphate + Acetaldehyde (R01066, EC 4.1.2.4). Catalysed by deoxyribose-phosphate aldolase: deoC (CD241_0226).
Deoxyribose <=> 2-Deoxy-D-ribose 5-phosphate. 2-Deoxy-D-ribose 5-phosphate + ADP <=> Deoxyribose + ATP (R02750, EC 2.7.1.15). Catalysed by ribokinase: rbsK.

Name of this pathway: Pentose phosphate pathway - Corynebacterium diphtheriae 241
KEGG pathway cdp00030
Class: Metabolism > Carbohydrate metabolism

The pentose phosphate pathway is a process of glucose turnover that produces NADPH as reducing equivalents and pentoses as essential parts of nucleotides. There are two different phases in the pathway. One is irreversible oxidative phase in which glucose-6P is converted to ribulose-5P by oxidative decarboxylation, and NADPH is generated. The other is reversible non-oxidative phase in which phosphorylated sugars are interconverted to generate xylulose-5P, ribulose-5P, and ribose-5P. Phosphoribosyl pyrophosphate (PRPP) formed from ribose-5P is an activated compound used in the biosynthesis of histidine and purine/pyrimidine nucleotides. This pathway map also shows the Entner-Doudoroff pathway where 6-P-gluconate is dehydrated and then cleaved into pyruvate and glyceraldehyde-3P.

Modules complete in this genome
Pentose phosphate pathway (Pentose phosphate cycle) (M00004)
PRPP biosynthesis, ribose-5P => PRPP (M00005)
Pentose phosphate pathway, oxidative phase, glucose-6P => ribulose-5P (M00006)
Pentose phosphate pathway, non-oxidative phase, fructose-6P => ribose-5P (M00007)
